Biosynthesis of cofactors - Microcebus murinus (gray mouse lemur)
KEGG pathway mmur01240
Organism: Microcebus murinus (gray mouse lemur) (Eukaryotes > Animals > Mammals > Primates)
Derived from the reference map by orthology, which does not show that the pathway is active here.
Class: Pathway map

[Heme biosynthesis, animals and fungi, glycine => heme (module M00868, complete in this genome)]
1. Glycine => 5-Aminolevulinate. Succinyl-CoA + Glycine <=> 5-Aminolevulinate + CoA + CO2 (R00830, EC 2.3.1.37). Catalysed by 5-aminolevulinate synthase: ALAS2 (105862242), ALAS1 (105875039).
2. 5-Aminolevulinate => Porphobilinogen. 2 5-Aminolevulinate <=> Porphobilinogen + 2 H2O (R00036, EC 4.2.1.24). Catalysed by porphobilinogen synthase: ALAD (105873700).
3. Porphobilinogen => Hydroxymethylbilane. 4 Porphobilinogen + H2O <=> Hydroxymethylbilane + 4 Ammonia (R00084, EC 2.5.1.61). Catalysed by hydroxymethylbilane synthase: HMBS (105876021).
4. Hydroxymethylbilane => Uroporphyrinogen III. Hydroxymethylbilane <=> Uroporphyrinogen III + H2O (R03165, EC 4.2.1.75). Catalysed by uroporphyrinogen-III synthase: UROS (105880373).
5. Uroporphyrinogen III => Coproporphyrinogen III. Uroporphyrinogen III <=> Coproporphyrinogen III + 4 CO2 (R03197, EC 4.1.1.37). Catalysed by uroporphyrinogen decarboxylase: UROD (105877462).
6. Coproporphyrinogen III => Protoporphyrinogen IX. Coproporphyrinogen III + Oxygen <=> Protoporphyrinogen IX + 2 CO2 + 2 H2O (R03220, EC 1.3.3.3). Catalysed by coproporphyrinogen III oxidase: CPOX (105859371).
7. Protoporphyrinogen IX => Protoporphyrin. Protoporphyrinogen IX + 3 Oxygen <=> Protoporphyrin + 3 Hydrogen peroxide (R03222, EC 1.3.3.4). Catalysed by protoporphyrinogen/coproporphyrinogen III oxidase: PPOX (105873538).
8. Protoporphyrin => Heme. Protoporphyrin + Fe2+ <=> Heme + 2 H+ (R00310, EC 4.98.1.1). Catalysed by protoporphyrin/coproporphyrin ferrochelatase: FECH (105860604).

[NAD biosynthesis, tryptophan => quinolinate => NAD (module M00912, complete in this genome)]
1. L-Tryptophan => L-Formylkynurenine. L-Tryptophan + Oxygen <=> L-Formylkynurenine (R00678, EC 1.13.11.11, 1.13.11.52). Catalysed by tryptophan 2,3-dioxygenase: TDO2 (105881769); indoleamine 2,3-dioxygenase: IDO1 (105878169), IDO2 (105878170).
2. L-Formylkynurenine => L-Kynurenine. L-Formylkynurenine + H2O <=> Formate + L-Kynurenine (R01959, EC 3.5.1.9). Catalysed by arylformamidase: AFMID (105866737).
3. L-Kynurenine => 3-Hydroxy-L-kynurenine. L-Kynurenine + Oxygen + NADPH + H+ <=> 3-Hydroxy-L-kynurenine + NADP+ + H2O (R01960, EC 1.14.13.9). Catalysed by kynurenine 3-monooxygenase: KMO (105863789).
4. 3-Hydroxy-L-kynurenine => 3-Hydroxyanthranilate. 3-Hydroxy-L-kynurenine + H2O <=> 3-Hydroxyanthranilate + L-Alanine (R02668, EC 3.7.1.3). Catalysed by kynureninase: KYNU (105859104), 105862101.
5. 3-Hydroxyanthranilate => 2-Amino-3-carboxymuconate semialdehyde. 3-Hydroxyanthranilate + Oxygen <=> 2-Amino-3-carboxymuconate semialdehyde (R02665, EC 1.13.11.6). Catalysed by 3-hydroxyanthranilate 3,4-dioxygenase: HAAO (105866916).
6. 2-Amino-3-carboxymuconate semialdehyde => Quinolinate. Quinolinate + H2O <=> 2-Amino-3-carboxymuconate semialdehyde (R04293). Non-enzymatic.
7. Quinolinate => Nicotinate D-ribonucleotide. Nicotinate D-ribonucleotide + Diphosphate + CO2 <=> Quinolinate + 5-Phospho-alpha-D-ribose 1-diphosphate (R03348, EC 2.4.2.19). Catalysed by nicotinate-nucleotide pyrophosphorylase (carboxylating): QPRT (105871093).
8. Nicotinate D-ribonucleotide => Deamino-NAD+. ATP + Nicotinate D-ribonucleotide <=> Diphosphate + Deamino-NAD+ (R03005, EC 2.7.7.1, 2.7.7.18). Catalysed by nicotinamide mononucleotide adenylyltransferase: NMNAT2 (105855097), NMNAT3 (105870031), 105880684, NMNAT1 (105886061).
9. Deamino-NAD+ => NAD+. ATP + Deamino-NAD+ + L-Glutamine + H2O <=> AMP + Diphosphate + NAD+ + L-Glutamate (R00257, EC 6.3.5.1). Catalysed by NAD+ synthase (glutamine-hydrolysing): NADSYN1 (105867500).

[Ubiquinone biosynthesis, eukaryotes, 4-hydroxybenzoate + polyprenyl-PP => ubiquinone (module M00128, complete in this genome)]
1. 4-Hydroxybenzoate + all-trans-Polyprenyl diphosphate => 4-Hydroxy-3-polyprenylbenzoate. all-trans-Polyprenyl diphosphate + 4-Hydroxybenzoate <=> 4-Hydroxy-3-polyprenylbenzoate + Diphosphate (R05000, EC 2.5.1.39). Catalysed by 4-hydroxybenzoate polyprenyltransferase: COQ2 (109730322).
2. 4-Hydroxy-3-polyprenylbenzoate => 3,4-Dihydroxy-5-polyprenylbenzoate. 4-Hydroxy-3-polyprenylbenzoate + 2 Reduced [2Fe-2S] ferredoxin + Oxygen + 2 H+ <=> 3,4-Dihydroxy-5-polyprenylbenzoate + 2 Oxidized [2Fe-2S] ferredoxin + H2O (R08770, EC 1.14.15.45). Catalysed by 4-hydroxy-3-polyprenylbenzoate 5-hydroxylase / 2-methoxy-6-polyprenylphenol 4-hydroxylase: COQ6 (105858506).
3. 3,4-Dihydroxy-5-polyprenylbenzoate => 3-Methoxy-4-hydroxy-5-polyprenylbenzoate. 3,4-Dihydroxy-5-polyprenylbenzoate + S-Adenosyl-L-methionine <=> 3-Methoxy-4-hydroxy-5-polyprenylbenzoate + S-Adenosyl-L-homocysteine (R08771, EC 2.1.1.114). Catalysed by polyprenyldihydroxybenzoate methyltransferase / 3-demethylubiquinol 3-O-methyltransferase: COQ3 (105856863), COQ3 (105874007).
4. 3-Methoxy-4-hydroxy-5-polyprenylbenzoate => 2-Polyprenyl-6-methoxyphenol. 3-Methoxy-4-hydroxy-5-polyprenylbenzoate <=> 2-Polyprenyl-6-methoxyphenol + CO2 (R08772, EC 4.1.1.130). Catalysed by 4-hydroxy-3-methoxy-5-polyprenylbenzoate decarboxylase: COQ4 (105875251).
5. 2-Polyprenyl-6-methoxyphenol => 2-Methoxy-6-all-trans-polyprenyl-1,4-benzoquinol. 2-Polyprenyl-6-methoxyphenol + 2 Reduced [2Fe-2S] ferredoxin + Oxygen + 2 H+ <=> 2-Methoxy-6-all-trans-polyprenyl-1,4-benzoquinol + 2 Oxidized [2Fe-2S] ferredoxin + H2O (R13426, EC 1.14.15.46). Catalysed by 4-hydroxy-3-polyprenylbenzoate 5-hydroxylase / 2-methoxy-6-polyprenylphenol 4-hydroxylase: COQ6.
6. 2-Methoxy-6-all-trans-polyprenyl-1,4-benzoquinol => 5-Methoxy-2-methyl-3-(all-trans-polyprenyl)benzene-1,4-diol. S-Adenosyl-L-methionine + 2-Methoxy-6-all-trans-polyprenyl-1,4-benzoquinol <=> S-Adenosyl-L-homocysteine + 5-Methoxy-2-methyl-3-(all-trans-polyprenyl)benzene-1,4-diol (R09737, EC 2.1.1.201). Catalysed by 2-methoxy-6-polyprenyl-1,4-benzoquinol methylase: COQ5 (105866895).
7. 5-Methoxy-2-methyl-3-(all-trans-polyprenyl)benzene-1,4-diol => 2-Polyprenyl-3-methyl-6-methoxy-1,4-benzoquinone. Reaction R13456. No gene is listed for this step.
8. 2-Polyprenyl-3-methyl-6-methoxy-1,4-benzoquinone => 2-Polyprenyl-3-methyl-5-hydroxy-6-methoxy-1,4-benzoquinone. 2-Polyprenyl-3-methyl-6-methoxy-1,4-benzoquinone + NADH + Oxygen <=> 2-Polyprenyl-3-methyl-5-hydroxy-6-methoxy-1,4-benzoquinone + NAD+ + H2O (R13408, EC 1.14.13.253). Catalysed by 3-demethoxyubiquinone 3-hydroxylase (NADH): COQ7 (105855207).
9. 2-Polyprenyl-3-methyl-5-hydroxy-6-methoxy-1,4-benzoquinone => Ubiquinone. 2-Polyprenyl-3-methyl-5-hydroxy-6-methoxy-1,4-benzoquinone + S-Adenosyl-L-methionine <=> Ubiquinone + S-Adenosyl-L-homocysteine (R08781, EC 2.1.1.64). Catalysed by polyprenyldihydroxybenzoate methyltransferase / 3-demethylubiquinol 3-O-methyltransferase: COQ3.

[Ascorbate biosynthesis, animals, glucose-1P => ascorbate (module M00129, complete in this genome)]
1. D-Glucose 1-phosphate => UDP-glucose. UTP + D-Glucose 1-phosphate <=> Diphosphate + UDP-glucose (R00289, EC 2.7.7.9). Catalysed by UTP--glucose-1-phosphate uridylyltransferase: UGP2 (105871520).
2. UDP-glucose => UDP-glucuronate. UDP-glucose + H2O + 2 NAD+ <=> UDP-glucuronate + 2 NADH + 2 H+ (R00286, EC 1.1.1.22). Catalysed by UDPglucose 6-dehydrogenase: UGDH (105865426).
3. UDP-glucuronate => beta-D-Glucuronoside. UDP-glucuronate + ROH <=> UDP + beta-D-Glucuronoside (R01383, EC 2.4.1.17). Catalysed by glucuronosyltransferase: 105864507, 105864508, 105869279, 105869299, 105869304, 105883051, 105883080, 105883081, 105883083, 105883084, 105883085, 105883086, 105886128, 105886138, 105886140, 105886142, 105886143, 105886144, 109729189, 109729208, 109730987.
4. beta-D-Glucuronoside => D-Glucuronate. H2O + beta-D-Glucuronoside <=> D-Glucuronate + Alcohol (R01478, EC 3.2.1.31). Catalysed by beta-glucuronidase: GUSB (105871011).
5. D-Glucuronate => L-Gulonate. L-Gulonate + NADP+ <=> D-Glucuronate + NADPH + H+ (R01481, EC 1.1.1.2). Catalysed by alcohol dehydrogenase (NADP+): AKR1A1 (105877471).
6. L-Gulonate => L-Gulono-1,4-lactone. L-Gulono-1,4-lactone + H2O <=> L-Gulonate (R02933, EC 3.1.1.17). Catalysed by gluconolactonase: RGN (105863005).
7. L-Gulono-1,4-lactone => Ascorbate. L-Gulono-1,4-lactone + Oxygen <=> L-xylo-Hexulonolactone + Hydrogen peroxide (R03184, EC 1.1.3.8). Catalysed by L-gulonolactone oxidase: 105877128. Then: Ascorbate <=> L-xylo-Hexulonolactone (R00647). Non-enzymatic. Alternatively: L-Gulono-1,4-lactone + Oxygen <=> Ascorbate + Hydrogen peroxide (R10053, EC 1.1.3.8). Catalysed by L-gulonolactone oxidase: 105877128.

[Adenine ribonucleotide biosynthesis, IMP => ADP,ATP (module M00049, complete in this genome)]
1. IMP => N6-(1,2-Dicarboxyethyl)-AMP. GTP + IMP + L-Aspartate <=> GDP + Orthophosphate + N6-(1,2-Dicarboxyethyl)-AMP (R01135, EC 6.3.4.4). Catalysed by adenylosuccinate synthase: ADSS1 (105861096), ADSS2 (105863803).
2. N6-(1,2-Dicarboxyethyl)-AMP => AMP. N6-(1,2-Dicarboxyethyl)-AMP <=> Fumarate + AMP (R01083, EC 4.3.2.2). Catalysed by adenylosuccinate lyase: ADSL (105858498).
3. AMP => ADP. ATP + AMP <=> 2 ADP (R00127, EC 2.7.4.3). Catalysed by adenylate kinase: AK8 (105859869), 105869668, AK2 (105871792), AK4 (105872824), AK1 (105875233), AK5 (105883941), AK7 (105885789); adenylate kinase: AK6 (105881444); adenylate/nucleoside-diphosphate kinase: AK9 (105864955). Alternatively: Nucleoside triphosphate + AMP <=> NDP + ADP (R00333, EC 2.7.4.10). Catalysed by nucleoside-triphosphate--adenylate kinase: AK3 (105856257).
4. ADP => ATP. ATP + NDP <=> ADP + Nucleoside triphosphate (R00331, EC 2.7.4.6). Catalysed by nucleoside-diphosphate kinase: NME4 (105856270), NME3 (105859619), NME6 (105874916), 105879535, NME7 (105881916), 105885136; adenylate/nucleoside-diphosphate kinase: AK9.

[Pyrimidine ribonucleotide biosynthesis, UMP => UDP/UTP,CDP/CTP (module M00052, complete in this genome)]
1. UMP <=> UDP. ATP + UMP <=> ADP + UDP (R00158, EC 2.7.4.14). Catalysed by UMP-CMP kinase: CMPK1 (105877517); UMP-CMP kinase 2, mitochondrial: CMPK2 (105870630).
2. UDP <=> UTP. ATP + UDP <=> ADP + UTP (R00156, EC 2.7.4.6). Catalysed by nucleoside-diphosphate kinase: NME4, NME3, NME6, 105879535, NME7, 105885136; adenylate/nucleoside-diphosphate kinase: AK9.
3. UTP => CTP. ATP + UTP + Ammonia <=> ADP + Orthophosphate + CTP (R00571, EC 6.3.4.2). Catalysed by CTP synthase: CTPS1 (105855087), CTPS2 (105882398). Alternatively: ATP + UTP + L-Glutamine + H2O <=> ADP + Orthophosphate + CTP + L-Glutamate (R00573, EC 6.3.4.2). Catalysed by CTP synthase: CTPS1, CTPS2.
4. CTP <=> CDP. ATP + CDP <=> ADP + CTP (R00570, EC 2.7.4.6). Catalysed by nucleoside-diphosphate kinase: NME4, NME3, NME6, 105879535, NME7, 105885136; adenylate/nucleoside-diphosphate kinase: AK9.

[C1-unit interconversion, eukaryotes (module M00141, complete in this genome)]
1. Tetrahydrofolate => 5,10-Methylenetetrahydrofolate. 5,10-Methylenetetrahydrofolate + Glycine + H2O <=> Tetrahydrofolate + L-Serine (R00945, EC 2.1.2.1). Catalysed by glycine hydroxymethyltransferase: SHMT1 (105861976), SHMT2 (105877969).
2. 5,10-Methylenetetrahydrofolate <=> 5,10-Methenyltetrahydrofolate. 5,10-Methylenetetrahydrofolate + NADP+ <=> 5,10-Methenyltetrahydrofolate + NADPH (R01220, EC 1.5.1.5). Catalysed by methylenetetrahydrofolate dehydrogenase (NADP+) / methenyltetrahydrofolate cyclohydrolase / formyltetrahydrofolate synthetase: 105856425, MTHFD1 (105878372). Alternatively: 5,10-Methylenetetrahydrofolate + NAD+ <=> 5,10-Methenyltetrahydrofolate + NADH (R01218, EC 1.5.1.15). Catalysed by methylenetetrahydrofolate dehydrogenase(NAD+) / 5,10-methenyltetrahydrofolate cyclohydrolase: MTHFD2L (105860225), MTHFD2 (105884595).
3. 5,10-Methenyltetrahydrofolate <=> 10-Formyltetrahydrofolate. 5,10-Methenyltetrahydrofolate + H2O <=> 10-Formyltetrahydrofolate + H+ (R01655, EC 3.5.4.9). Catalysed by methylenetetrahydrofolate dehydrogenase (NADP+) / methenyltetrahydrofolate cyclohydrolase / formyltetrahydrofolate synthetase: 105856425, MTHFD1; methylenetetrahydrofolate dehydrogenase(NAD+) / 5,10-methenyltetrahydrofolate cyclohydrolase: MTHFD2L, MTHFD2.
4. 10-Formyltetrahydrofolate => Tetrahydrofolate. Tetrahydrofolate + Formate + ATP <=> ADP + Orthophosphate + 10-Formyltetrahydrofolate (R00943, EC 6.3.4.3). Catalysed by methylenetetrahydrofolate dehydrogenase (NADP+) / methenyltetrahydrofolate cyclohydrolase / formyltetrahydrofolate synthetase: 105856425, MTHFD1; monofunctional C1-tetrahydrofolate synthase, mitochondrial: MTHFD1L (105858056).

[Coenzyme A biosynthesis, pantothenate => CoA (module M00120, complete in this genome)]
1. Pantothenate => D-4'-Phosphopantothenate. ATP + Pantothenate <=> ADP + D-4'-Phosphopantothenate (R03018, EC 2.7.1.33). Catalysed by type II pantothenate kinase: PANK2 (105865937), PANK3 (105880152).
2. D-4'-Phosphopantothenate => (R)-4'-Phosphopantothenoyl-L-cysteine. ATP + D-4'-Phosphopantothenate + L-Cysteine <=> AMP + Diphosphate + (R)-4'-Phosphopantothenoyl-L-cysteine (R04230, EC 6.3.2.51). Catalysed by phosphopantothenate---cysteine ligase (ATP): PPCS (105862279), 105866347.
3. (R)-4'-Phosphopantothenoyl-L-cysteine => Pantetheine 4'-phosphate. (R)-4'-Phosphopantothenoyl-L-cysteine <=> Pantetheine 4'-phosphate + CO2 (R03269, EC 4.1.1.36). Catalysed by phosphopantothenoylcysteine decarboxylase: PPCDC (105854853).
4. Pantetheine 4'-phosphate => Dephospho-CoA. ATP + Pantetheine 4'-phosphate <=> Diphosphate + Dephospho-CoA (R03035, EC 2.7.7.3). Catalysed by phosphopantetheine adenylyltransferase / dephospho-CoA kinase: COASY (105859403).
5. Dephospho-CoA => CoA. ATP + Dephospho-CoA <=> ADP + CoA (R00130, EC 2.7.1.24). Catalysed by phosphopantetheine adenylyltransferase / dephospho-CoA kinase: COASY.

[Molybdenum cofactor biosynthesis, GTP => molybdenum cofactor (module M00880, complete in this genome)]
1. GTP => (8S)-3',8-Cyclo-7,8-dihydroguanosine 5'-triphosphate. GTP + S-Adenosyl-L-methionine + Reduced acceptor <=> (8S)-3',8-Cyclo-7,8-dihydroguanosine 5'-triphosphate + 5'-Deoxyadenosine + L-Methionine + Acceptor (R09394, EC 4.1.99.22). Catalysed by GTP 3',8-cyclase / cyclic pyranopterin monophosphate synthase: MOCS1 (105878613).
2. (8S)-3',8-Cyclo-7,8-dihydroguanosine 5'-triphosphate => Precursor Z. (8S)-3',8-Cyclo-7,8-dihydroguanosine 5'-triphosphate + H2O <=> Precursor Z + Diphosphate (R11372, EC 4.6.1.17). Catalysed by GTP 3',8-cyclase / cyclic pyranopterin monophosphate synthase: MOCS1.
3. Precursor Z => Molybdopterin. Precursor Z + 2 Thiocarboxy-[sulfur-carrier protein] <=> Molybdopterin + 2 Sulfur-carrier protein (R09395, EC 2.8.1.12). Catalysed by molybdopterin synthase catalytic subunit: MOCS2 (105857788).
4. Molybdopterin => Adenylated molybdopterin. ATP + Molybdopterin <=> Diphosphate + Adenylated molybdopterin (R09726, EC 2.7.7.75). Catalysed by gephyrin: GPHN (105880234).
5. Adenylated molybdopterin => Molybdoenzyme molybdenum cofactor. Adenylated molybdopterin + Molybdate <=> Molybdoenzyme molybdenum cofactor + AMP + H2O (R09735, EC 2.10.1.1). Catalysed by gephyrin: GPHN.

[Lipoic acid biosynthesis, animals and bacteria, octanoyl-ACP => dihydrolipoyl-H => dihydrolipoyl-E2 (module M00883, complete in this genome)]
1. Octanoyl-[acp] => [Glycine cleavage system H]-N6-octanoyl-L-lysine. Octanoyl-[acp] + Glycine cleavage system H <=> [Glycine cleavage system H]-N6-octanoyl-L-lysine + Acyl-carrier protein (R12428, EC 2.3.1.181). Catalysed by lipoyl(octanoyl) transferase 2: LIPT2 (105860373).
2. [Glycine cleavage system H]-N6-octanoyl-L-lysine => Dihydrolipoylprotein. [Glycine cleavage system H]-N6-octanoyl-L-lysine + [Fe-S] cluster scaffold protein carrying a [4Fe-4S]2+ cluster + 2 S-Adenosyl-L-methionine + 2 Reduced [2Fe-2S] ferredoxin + 8 H+ <=> Dihydrolipoylprotein + [Fe-S] cluster scaffold protein + 2 Hydrogen sulfide + 4 Fe2+ + 2 L-Methionine + 2 5'-Deoxyadenosine + 2 Oxidized [2Fe-2S] ferredoxin (R12424, EC 2.8.1.8). Catalysed by lipoyl synthase: LIAS (105865393).
3. Dihydrolipoylprotein => Enzyme N6-(dihydrolipoyl)lysine. Dihydrolipoylprotein + Lipoyl-carrier protein E2 <=> Glycine cleavage system H + Enzyme N6-(dihydrolipoyl)lysine (R12432, EC 2.3.1.204). Catalysed by lipoyltransferase 1: LIPT1 (105883678).

[Glutathione biosynthesis, glutamate => glutathione (module M00118, complete in this genome)]
1. L-Glutamate => gamma-L-Glutamyl-L-cysteine. ATP + L-Glutamate + L-Cysteine <=> ADP + Orthophosphate + gamma-L-Glutamyl-L-cysteine (R00894, EC 6.3.2.2). Catalysed by glutamate---cysteine ligase catalytic subunit: GCLC (105880019); glutamate---cysteine ligase regulatory subunit: GCLM (105885746).
2. gamma-L-Glutamyl-L-cysteine => Glutathione. ATP + gamma-L-Glutamyl-L-cysteine + Glycine <=> ADP + Orthophosphate + Glutathione (R00497, EC 6.3.2.3). Catalysed by glutathione synthase: GSS (105865856).

[De novo pyrimidine biosynthesis, glutamine (+ PRPP) => UMP (module M00051, partly present)]
1. L-Glutamine => Carbamoyl phosphate. 2 ATP + L-Glutamine + HCO3- + H2O <=> 2 ADP + Orthophosphate + L-Glutamate + Carbamoyl phosphate (R00575, EC 6.3.5.5). Catalysed by carbamoyl-phosphate synthase / aspartate carbamoyltransferase / dihydroorotase: CAD (105884399).
2. Carbamoyl phosphate => N-Carbamoyl-L-aspartate. Carbamoyl phosphate + L-Aspartate <=> Orthophosphate + N-Carbamoyl-L-aspartate (R01397, EC 2.1.3.2). Catalysed by carbamoyl-phosphate synthase / aspartate carbamoyltransferase / dihydroorotase: CAD.
3. N-Carbamoyl-L-aspartate => (S)-Dihydroorotate. (S)-Dihydroorotate + H2O <=> N-Carbamoyl-L-aspartate (R01993, EC 3.5.2.3). Catalysed by carbamoyl-phosphate synthase / aspartate carbamoyltransferase / dihydroorotase: CAD.
4. (S)-Dihydroorotate => Orotate. (S)-Dihydroorotate + Quinone <=> Orotate + Hydroquinone (R01868, EC 1.3.5.2). Catalysed by dihydroorotate dehydrogenase: DHODH (105859008).
5. Orotate + 5-Phospho-alpha-D-ribose 1-diphosphate => Orotidine 5'-phosphate. Orotidine 5'-phosphate + Diphosphate <=> Orotate + 5-Phospho-alpha-D-ribose 1-diphosphate (R01870, EC 2.4.2.10). Catalysed by uridine monophosphate synthetase: UMPS (105879859).
6. Orotidine 5'-phosphate => UMP. Orotidine 5'-phosphate <=> UMP + CO2 (R00965, EC 4.1.1.23). Catalysed by uridine monophosphate synthetase: UMPS.

[Heme biosynthesis, bacteria, glutamyl-tRNA => coproporphyrin III => heme (module M00926, partly present)]
1. L-Glutamyl-tRNA(Glu) => (S)-4-Amino-5-oxopentanoate. Reaction R04109. No gene is listed for this step.
2. (S)-4-Amino-5-oxopentanoate => 5-Aminolevulinate. Reaction R02272. No gene is listed for this step.
3. 5-Aminolevulinate => Porphobilinogen. Reaction R00036 (ALAD), as in step 2 of module M00868.
4. Porphobilinogen => Hydroxymethylbilane. Reaction R00084 (HMBS), as in step 3 of module M00868.
5. Hydroxymethylbilane => Uroporphyrinogen III. Reaction R03165 (UROS), as in step 4 of module M00868.
6. Uroporphyrinogen III => Coproporphyrinogen III. Reaction R03197 (UROD), as in step 5 of module M00868.
7. Coproporphyrinogen III => Coproporphyrin III. Coproporphyrinogen III + 3 Oxygen <=> Coproporphyrin III + 3 Hydrogen peroxide (R04178, EC 1.3.3.15). Catalysed by protoporphyrinogen/coproporphyrinogen III oxidase: PPOX.
8. Coproporphyrin III => Fe-coproporphyrin III. Fe-coproporphyrin III + 2 H+ <=> Coproporphyrin III + Fe2+ (R11329, EC 4.99.1.9). Catalysed by protoporphyrin/coproporphyrin ferrochelatase: FECH.
9. Fe-coproporphyrin III => Heme. Reaction R11522. No gene is listed for this step.

[NAD biosynthesis, aspartate => quinolinate => NAD (module M00115, partly present)]
1. L-Aspartate => Iminoaspartate. L-Aspartate + NAD+ <=> Iminoaspartate + NADH + H+ (R07410, EC 1.4.1.21). Catalysed by aspartate dehydrogenase: ASPDH (105865549). Alternatively: L-Aspartate + NADP+ <=> Iminoaspartate + NADPH + H+ (R07407, EC 1.4.1.21). Catalysed by aspartate dehydrogenase: ASPDH.
2. Iminoaspartate => Quinolinate. Reaction R04292. No gene is listed for this step.
3. Quinolinate => Nicotinate D-ribonucleotide. Reaction R03348 (QPRT), as in step 7 of module M00912.
4. Nicotinate D-ribonucleotide => Deamino-NAD+. Reaction R03005 (NMNAT2, NMNAT3, 105880684, NMNAT1), as in step 8 of module M00912.
5. Deamino-NAD+ => NAD+. Reaction R00257 (NADSYN1), as in step 9 of module M00912.

[Lipoic acid biosynthesis, plants and bacteria, octanoyl-ACP => dihydrolipoyl-E2/H (module M00881, partly present)]
1. Octanoyl-[acp] => [Lipoyl-carrier protein E2]-N6-octanoyl-L-lysine. Octanoyl-[acp] + Lipoyl-carrier protein E2 <=> [Lipoyl-carrier protein E2]-N6-octanoyl-L-lysine + Acyl-carrier protein (R12427, EC 2.3.1.181). Catalysed by lipoyltransferase 1: LIPT1.
2. [Lipoyl-carrier protein E2]-N6-octanoyl-L-lysine => Enzyme N6-(dihydrolipoyl)lysine. [Lipoyl-carrier protein E2]-N6-octanoyl-L-lysine + [Fe-S] cluster scaffold protein carrying a [4Fe-4S]2+ cluster + 2 S-Adenosyl-L-methionine + 2 Reduced [2Fe-2S] ferredoxin + 8 H+ <=> Enzyme N6-(dihydrolipoyl)lysine + [Fe-S] cluster scaffold protein + 2 Hydrogen sulfide + 4 Fe2+ + 2 L-Methionine + 2 5'-Deoxyadenosine + 2 Oxidized [2Fe-2S] ferredoxin (R12423, EC 2.8.1.8). Catalysed by lipoyl synthase: LIAS.
3. From the substrate of step 1: Octanoyl-[acp] => [Glycine cleavage system H]-N6-octanoyl-L-lysine. Reaction R12428 (LIPT2), as in step 1 of module M00883.
4. [Glycine cleavage system H]-N6-octanoyl-L-lysine => Dihydrolipoylprotein. Reaction R12424 (LIAS), as in step 2 of module M00883.

[Further reactions]
  L-Glutamate => L-Glutamyl-tRNA(Glu). tRNA(Glu) + L-Glutamate + ATP <=> L-Glutamyl-tRNA(Glu) + Diphosphate + AMP (R05578, EC 6.1.1.17). Catalysed by glutamyl-tRNA synthetase: EARS2 (105879727); bifunctional glutamyl/prolyl-tRNA synthetase: EPRS1 (105886059).
  Malonyl-[acp] methyl ester => 3-Ketoglutaryl-[acp] methyl ester. Malonyl-[acp] methyl ester + Malonyl-[acyl-carrier protein] <=> 3-Ketoglutaryl-[acp] methyl ester + CO2 + Acyl-carrier protein (R10115, EC 2.3.1.179). Catalysed by 3-oxoacyl-[acyl-carrier-protein] synthase II: OXSM (105883234).
  Glutaryl-[acp] methyl ester => 3-Ketopimeloyl-[acp] methyl ester. Glutaryl-[acp] methyl ester + Malonyl-[acyl-carrier protein] <=> 3-Ketopimeloyl-[acp] methyl ester + CO2 + Acyl-carrier protein (R10119, EC 2.3.1.179). Catalysed by 3-oxoacyl-[acyl-carrier-protein] synthase II: OXSM.
  Riboflavin => FMN. ATP + Riboflavin <=> ADP + FMN (R00549, EC 2.7.1.26). Catalysed by riboflavin kinase: RFK (105868718).
  FMN => FAD. ATP + FMN <=> Diphosphate + FAD (R00161, EC 2.7.7.2). Catalysed by FAD synthetase: FLAD1 (105873190).
  5-Methoxy-2-methyl-3-(all-trans-polyprenyl)benzene-1,4-diol => 3-Demethylubiquinol. 5-Methoxy-2-methyl-3-(all-trans-polyprenyl)benzene-1,4-diol + Reduced acceptor + Oxygen <=> 3-Demethylubiquinol + Acceptor + H2O (R12067, EC 1.14.99.60). Catalysed by 3-demethoxyubiquinol 3-hydroxylase: COQ7.
  Cob(II)yrinate a,c diamide => Adenosyl cobyrinate a,c diamide. 2 ATP + 2 Cob(II)yrinate a,c diamide + [Reduced NADPH---hemoprotein reductase] <=> 2 Triphosphate + 2 Adenosyl cobyrinate a,c diamide + [Oxidized NADPH---hemoprotein reductase] (R12184, EC 2.5.1.17). Catalysed by cob(I)alamin adenosyltransferase: MMAB (105866890).
  D-Fructose 6-phosphate => D-Mannose 6-phosphate. D-Mannose 6-phosphate <=> D-Fructose 6-phosphate (R00772, EC 5.3.1.8). Catalysed by mannose-6-phosphate isomerase: MPI (105854859).
  D-Mannose 6-phosphate <=> D-Mannose 1-phosphate (R01818, EC 5.4.2.8). Catalysed by phosphomannomutase: PMM1 (105858521), PMM2 (105882700).
  D-Mannose 1-phosphate => GDP-mannose. GTP + D-Mannose 1-phosphate <=> Diphosphate + GDP-mannose (R00885, EC 2.7.7.13). Catalysed by mannose-1-phosphate guanylyltransferase: GMPPA (105857659), GMPPB (105874976).
  Dihydropteroate => Dihydrofolate. ATP + Dihydropteroate + L-Glutamate <=> ADP + Orthophosphate + Dihydrofolate (R02237, EC 6.3.2.17). Catalysed by folylpolyglutamate synthase: FPGS (105875228).
  Dihydrofolate <=> Tetrahydrofolate. Tetrahydrofolate + NAD+ <=> Dihydrofolate + NADH + H+ (R00936, EC 1.5.1.3). Catalysed by dihydrofolate reductase: DHFR (105872638), 105876421.
  Dihydrofolate <=> Tetrahydrofolate. Tetrahydrofolate + NADP+ <=> Dihydrofolate + NADPH + H+ (R00939, EC 1.5.1.3). Catalysed by dihydrofolate reductase: DHFR, 105876421.
  2-Oxo-3-hydroxy-4-phosphobutanoate <=> O-Phospho-4-hydroxy-L-threonine. O-Phospho-4-hydroxy-L-threonine + 2-Oxoglutarate <=> 2-Oxo-3-hydroxy-4-phosphobutanoate + L-Glutamate (R05085, EC 2.6.1.52). Catalysed by phosphoserine aminotransferase: PSAT1 (105868713).
  Pyridoxine phosphate => Pyridoxal phosphate. Pyridoxine phosphate + Oxygen <=> Hydrogen peroxide + Pyridoxal phosphate (R00278, EC 1.4.3.5). Catalysed by pyridoxamine 5'-phosphate oxidase: PNPO (105872160).
  Thiamin monophosphate => Thiamine. Thiamin monophosphate + H2O <=> Thiamine + Orthophosphate (R02135, EC 3.1.3.1). Catalysed by alkaline phosphatase: ALPL (105873619), ALPI (105886163).
  Thiamine => Thiamin diphosphate. ATP + Thiamine <=> AMP + Thiamin diphosphate (R00619, EC 2.7.6.2). Catalysed by thiamine pyrophosphokinase: TPK1 (105873320).
  L-Valine <=> 3-Methyl-2-oxobutanoic acid. L-Valine + 2-Oxoglutarate <=> 3-Methyl-2-oxobutanoic acid + L-Glutamate (R01214, EC 2.6.1.42). Catalysed by branched-chain amino acid aminotransferase: BCAT1 (105857290), BCAT2 (105865591).
  3-Aminopropanal => beta-Alanine. 3-Aminopropanal + NAD+ + H2O <=> beta-Alanine + NADH + H+ (R00904, EC 1.2.1.3). Catalysed by aldehyde dehydrogenase (NAD+): ALDH3A2 (105861995), ALDH16A1 (105865608), ALDH1B1 (105873801), ALDH2 (105878686).
  7,8-Dihydroneopterin 3'-triphosphate => 7,8-Dihydroneopterin. 7,8-Dihydroneopterin 3'-triphosphate + 3 H2O <=> 7,8-Dihydroneopterin + 3 Orthophosphate (R04620, EC 3.1.3.1). Catalysed by alkaline phosphatase: ALPL, ALPI.
  Phylloquinol => Vitamin K1 epoxide. Gla protein + Vitamin K1 epoxide + H2O <=> Gla protein precursor + Phylloquinol + CO2 + Oxygen (R05144, EC 4.1.1.90). Catalysed by vitamin K-dependent gamma-carboxylase: GGCX (105876590).
  Vitamin K1 epoxide => Phylloquinone. Phylloquinone + Oxidized dithiothreitol + H2O <=> Vitamin K1 epoxide + Dithiothreitol (R03511, EC 1.17.4.4). Catalysed by vitamin-K-epoxide reductase (warfarin-sensitive): VKORC1L1 (105871014), VKORC1 (105871049).
  Phylloquinone => Phylloquinol. Phylloquinone + NADH + H+ <=> Phylloquinol + NAD+ (R03816, EC 1.6.5.2). Catalysed by NAD(P)H dehydrogenase (quinone): NQO1 (105858948).
  Heme => Heme O. Heme + H2O + trans,trans-Farnesyl diphosphate <=> Heme O + Diphosphate (R07411, EC 2.5.1.141). Catalysed by heme o synthase: COX10 (105861972).
  Heme O => Heme A. Heme O + H2O + 2 Acceptor <=> Heme A + 2 Reduced acceptor (R07412, EC 1.17.99.9). Catalysed by heme a synthase: COX15 (105873394).
  GTP => 7,8-Dihydroneopterin 3'-triphosphate. GTP + H2O <=> 7,8-Dihydroneopterin 3'-triphosphate + Formate (R00424, EC 3.5.4.16). Catalysed by GTP cyclohydrolase IA: GCH1 (105867709).
  7,8-Dihydroneopterin 3'-triphosphate => 6-Pyruvoyltetrahydropterin. 7,8-Dihydroneopterin 3'-triphosphate <=> 6-Pyruvoyltetrahydropterin + Triphosphate (R04286, EC 4.2.3.12). Catalysed by 6-pyruvoyltetrahydropterin/6-carboxytetrahydropterin synthase: PTS (105862946).
  6-Pyruvoyltetrahydropterin => Tetrahydrobiopterin. Tetrahydrobiopterin + 2 NADP+ <=> 6-Pyruvoyltetrahydropterin + 2 NADPH + 2 H+ (R08208, EC 1.1.1.153). Catalysed by sepiapterin reductase: SPR (105863286).
  Menaquinol => 2,3-Epoxymenaquinone. 2,3-Epoxymenaquinone + Gla protein + H2O <=> Menaquinol + Gla protein precursor + CO2 + Oxygen (R09991, EC 4.1.1.90). Catalysed by vitamin K-dependent gamma-carboxylase: GGCX.
  2,3-Epoxymenaquinone => Menaquinone. 2,3-Epoxymenaquinone + Dithiothreitol <=> Menaquinone + Oxidized dithiothreitol + H2O (R09992, EC 1.17.4.4). Catalysed by vitamin-K-epoxide reductase (warfarin-sensitive): VKORC1L1, VKORC1.
  Menaquinone => Menaquinol. Menaquinone + H+ + NADH <=> Menaquinol + NAD+ (R02964, EC 1.6.5.2). Catalysed by NAD(P)H dehydrogenase (quinone): NQO1.
  NAD+ => NADP+. ATP + NAD+ <=> ADP + NADP+ (R00104, EC 2.7.1.23). Catalysed by NAD+ kinase: NADK2 (105855458), NADK (105877659).
  Dihydrofolate <=> Folate. Dihydrofolate + NAD+ <=> Folate + NADH + H+ (R02235, EC 1.5.1.3). Catalysed by dihydrofolate reductase: DHFR, 105876421.
  Folate => Tetrahydrofolate. Tetrahydrofolate + 2 NAD+ <=> Folate + 2 NADH + 2 H+ (R00937, EC 1.5.1.3). Catalysed by dihydrofolate reductase: DHFR, 105876421.
  Tetrahydrofolate <=> THF-L-glutamate. ATP + Tetrahydrofolate + L-Glutamate <=> ADP + Orthophosphate + THF-L-glutamate (R00942, EC 6.3.2.17). Catalysed by folylpolyglutamate synthase: FPGS.
  Folate => Tetrahydrofolate. Tetrahydrofolate + 2 NADP+ <=> Folate + 2 NADPH + 2 H+ (R00940, EC 1.5.1.3). Catalysed by dihydrofolate reductase: DHFR, 105876421.
  Dihydrofolate <=> Folate. Dihydrofolate + NADP+ <=> Folate + NADPH + H+ (R02236, EC 1.5.1.3). Catalysed by dihydrofolate reductase: DHFR, 105876421.
  Enzyme N6-(dihydrolipoyl)lysine <=> Enzyme N6-(lipoyl)lysine. Enzyme N6-(dihydrolipoyl)lysine + NAD+ <=> Enzyme N6-(lipoyl)lysine + NADH + H+ (R07618, EC 1.8.1.4). Catalysed by dihydrolipoyl dehydrogenase: DLD (105860915).
  beta-Carotene => Retinal. beta-Carotene + Oxygen <=> 2 Retinal (R00032, EC 1.13.11.63). Catalysed by beta-carotene 15,15'-dioxygenase: BCO1 (105861200).
  Pyridoxal <=> Pyridoxal phosphate. Pyridoxal phosphate + H2O <=> Pyridoxal + Orthophosphate (R00173, EC 3.1.3.74). Catalysed by pyridoxal phosphatase: PDXP (105883760); pyridoxal phosphate phosphatase PHOSPHO2: PHOSPHO2 (105880697).
  Pyridoxal <=> Pyridoxal phosphate. ATP + Pyridoxal <=> ADP + Pyridoxal phosphate (R00174, EC 2.7.1.35). Catalysed by pyridoxine kinase: PDXK (105879106).
  L-Methionine => S-Adenosyl-L-methionine. Orthophosphate + Diphosphate + S-Adenosyl-L-methionine <=> ATP + L-Methionine + H2O (R00177, EC 2.5.1.6). Catalysed by S-adenosylmethionine synthetase: MAT2B (105864842), MAT1A (105870141), MAT2A (105876591).
  Nicotinate => Nicotinate D-ribonucleotide. Nicotinate D-ribonucleotide + Diphosphate + ADP + Orthophosphate <=> Nicotinate + 5-Phospho-alpha-D-ribose 1-diphosphate + ATP + H2O + H+ (R01724, EC 6.3.4.21). Catalysed by nicotinate phosphoribosyltransferase: NAPRT (105864787).
  Cob(I)alamin => Cobamide coenzyme. ATP + Cob(I)alamin <=> Triphosphate + Cobamide coenzyme (R01492, EC 2.5.1.17). Catalysed by cob(I)alamin adenosyltransferase: MMAB.
  Pyridoxine <=> Pyridoxine phosphate. ATP + Pyridoxine <=> ADP + Pyridoxine phosphate (R01909, EC 2.7.1.35). Catalysed by pyridoxine kinase: PDXK.
  Pyridoxine <=> Pyridoxine phosphate. Pyridoxine + Orthophosphate <=> Pyridoxine phosphate + H2O (R01911, EC 3.1.3.74). Catalysed by pyridoxal phosphatase: PDXP; pyridoxal phosphate phosphatase PHOSPHO2: PHOSPHO2.
  Retinol <=> Retinal. Retinol + NAD+ <=> Retinal + NADH + H+ (R02124, EC 1.1.1.105). Catalysed by 17beta-estradiol 17-dehydrogenase / all-trans-retinol dehydrogenase (NAD+) / 3alpha(17beta)-hydroxysteroid dehydrogenase (NAD+): 105865568; all-trans-retinol dehydrogenase (NAD+): SDR16C5 (105876404).
  3-(4-Hydroxyphenyl)pyruvate => Homogentisate. 3-(4-Hydroxyphenyl)pyruvate + Oxygen <=> Homogentisate + CO2 (R02521, EC 1.13.11.27). Catalysed by 4-hydroxyphenylpyruvate dioxygenase: HPD (105880901).
  L-Cysteine => [Enzyme]-S-sulfanylcysteine. [Enzyme]-cysteine + L-Cysteine <=> [Enzyme]-S-sulfanylcysteine + L-Alanine (R07460, EC 2.8.1.7). Catalysed by cysteine desulfurase: NFS1 (105865911).
  Retinol <=> Retinal. Retinol + NADP+ <=> Retinal + NADPH + H+ (R08379, EC 1.1.1.300). Catalysed by short-chain dehydrogenase/reductase 3: DHRS3 (105882703); retinol dehydrogenase 11: RDH11 (105880249); retinol dehydrogenase 12: RDH12 (105880251); retinol dehydrogenase 13: RDH13 (105877189).
  7,8-Dihydrobiopterin => Tetrahydrobiopterin. Tetrahydrobiopterin + NADP+ <=> 7,8-Dihydrobiopterin + NADPH + H+ (R11765, EC 1.5.1.3). Catalysed by dihydrofolate reductase: DHFR, 105876421.
  THF-polyglutamate <=> THF-polyglutamate. ATP + THF-polyglutamate(n) + L-Glutamate <=> ADP + Orthophosphate + THF-polyglutamate(n+1) (R04241, EC 6.3.2.17). Catalysed by folylpolyglutamate synthase: FPGS.
  THF-polyglutamate => Tetrahydrofolate. THF-polyglutamate + (n-1) H2O <=> Tetrahydrofolate + (n-1) L-Glutamate (R04242, EC 3.4.19.9). Catalysed by gamma-glutamyl hydrolase: GGH (105858423).

[Modules complete in this genome]
  Ubiquinone biosynthesis, eukaryotes, 4-hydroxybenzoate + polyprenyl-PP => ubiquinone (M00128)
  Ascorbate biosynthesis, animals, glucose-1P => ascorbate (M00129)
  Adenine ribonucleotide biosynthesis, IMP => ADP,ATP (M00049)
  Pyrimidine ribonucleotide biosynthesis, UMP => UDP/UTP,CDP/CTP (M00052)
  C1-unit interconversion, eukaryotes (M00141)
  Glutathione biosynthesis, glutamate => glutathione (M00118)
  Coenzyme A biosynthesis, pantothenate => CoA (M00120)
  Heme biosynthesis, animals and fungi, glycine => heme (M00868)
  Tetrahydrobiopterin biosynthesis, GTP => BH4 (M00842)
  Lipoic acid biosynthesis, eukaryotes, octanoyl-ACP => dihydrolipoyl-H (M00882)
  Lipoic acid biosynthesis, animals and bacteria, octanoyl-ACP => dihydrolipoyl-H => dihydrolipoyl-E2 (M00883)
  Molybdenum cofactor biosynthesis, GTP => molybdenum cofactor (M00880)
  NAD biosynthesis, tryptophan => quinolinate => NAD (M00912)
